Fatty acid oxidation in Escherichia coli DEC2A
Subsystem of AGORA2 Escherichia coli DEC2A, a genome-scale metabolic model of Escherichia coli DEC2A, version 2.01. It holds 21 reactions and 22 genes.

reaction | equation | compartment | EC | gene rule | PMID
acetyl-CoA C-acyltransferase (butanoyl-CoA) (r) | Acetyl-CoA + Butanoyl-CoA <-> 3-Oxohexanoyl-CoA + Coenzyme A | cytosol | 2.3.1.16 | (BD68_RS10370 or BD68_RS09825 or BD68_RS02430) or (WP_000656017.1 or BD68_RS07940 or BD68_RS09825 or BD68_RS10370 or BD68_RS02430) | -
acetyl-CoA C-acyltransferase (hexanoyl-CoA) (r) | Acetyl-CoA + Hexanoyl-CoA (n-C6:0CoA) <-> 3-Oxooctanoyl-CoA + Coenzyme A | cytosol | 2.3.1.16 | BD68_RS02430 or BD68_RS10370 or BD68_RS09825 | -
acetyl-CoA C-acyltransferase (octanoyl-CoA) (r) | Acetyl-CoA + Octanoyl-CoA (n-C8:0CoA) <-> 3-Oxodecanoyl-CoA + Coenzyme A | cytosol | 2.3.1.16 | BD68_RS09825 or BD68_RS10370 or BD68_RS02430 | -
acetyl-CoA C-acyltransferase (decanoyl-CoA) (r) | Acetyl-CoA + Decanoyl-CoA (n-C10:0CoA) <-> 3-Oxododecanoyl-CoA + Coenzyme A | cytosol | 2.3.1.16 | BD68_RS10370 or BD68_RS09825 or BD68_RS02430 | -
acetyl-CoA C-acyltransferase (dodecanoyl-CoA) (r) | Acetyl-CoA + Dodecanoyl-CoA (n-C12:0CoA) <-> 3-Oxotetradecanoyl-CoA + Coenzyme A | cytosol | 2.3.1.16 | BD68_RS09825 or BD68_RS10370 or BD68_RS02430 | -
acetyl-CoA C-acyltransferase (tetradecanoyl-CoA) (r) | Acetyl-CoA + Tetradecanoyl-CoA (n-C14:0CoA) <-> 3-oxopalmitoyl-CoA(4-) + Coenzyme A | cytosol | 2.3.1.16 | BD68_RS09825 or BD68_RS10370 or BD68_RS02430 | -
O-Acylcarnitine acylhydrolase | Water + O-Acylcarnitine <-> R total + L-Carnitine + proton | cytosol | - | WP_000815414.1 or BD68_RS17730 | -
crotonobetainyl-CoA: carnitine CoA transferase | L-Carnitine + crotonobetainyl-CoA <-> L-Carnitinyl-CoA + crotonobetaine | cytosol | 2.8.3.21 | BD68_RS21190 | -
Butyrobetainyl-CoA conversion to crotonobetainyl-CoA | gamma-butyrobetainyl-CoA + Nicotinamide adenine dinucleotide <-> crotonobetainyl-CoA + proton + Nicotinamide adenine dinucleotide - reduced | cytosol | - | - | -
Acylcoa Hydrolase, Cis, Cis-11, 14-Eicosadienoyl Coenzyme A | cis,cis-11,14-eicosadienoyl-CoA + Water -> Coenzyme A + Cis,Cis-11,14-Eicosadienoic Acid + proton | cytosol | - | WP_000419085.1 or BD68_RS10705 or BD68_RS19505 | -
(13Z,16Z)-Docosadi-13,16-enoyl-CoA hydrolase | (13Z,16Z)-Docosadi-13,16-enoyl-CoA + Water <-> Coenzyme A + 13,16-Docosadienoic acid + 2 proton | cytosol | - | BD68_RS10705 or BD68_RS19505 or WP_000419085.1 | -
fatty-acyl-ACP hydrolase | Water + Octanoyl-ACP (n-C8:0ACP) -> acyl carrier protein + proton + octanoate (n-C8:0) | cytosol | 3.1.2.21 | WP_000419085.1 or BD68_RS10705 or BD68_RS19505 | -
Acetyl Coenzyme A Acp Transacylase | acyl carrier protein + Acetyl-CoA <-> Acetyl-ACP + Coenzyme A | cytosol | 2.3.1.38 | (BD68_RS15870 and BD68_RS15850) or WP_000786553.1 | -
fatty-acyl-ACP hydrolase | Decanoyl-ACP (n-C10:0ACP) + Water <-> acyl carrier protein + caprate + proton | cytosol | - | WP_000419085.1 or BD68_RS19505 or BD68_RS10705 | -
Malonyl Coenzyme A-Acp Transacylase | acyl carrier protein + Malonyl-CoA <-> Coenzyme A + Malonyl-[acyl-carrier protein] | cytosol | 2.3.1.85 | BD68_RS15865 or WP_000786553.1 | -
(3S)-3-Hydroxyacyl-CoA:NAD+ oxidoreductase | (S)-3-Hydroxyacyl-CoA + Nicotinamide adenine dinucleotide <-> 3-Oxoacyl-CoA + proton + Nicotinamide adenine dinucleotide - reduced | cytosol | - | BD68_RS09830 or BD68_RS02425 | -
Palmitoyl Coenzyme A Hydrolase | clupanodonyl CoA + Water -> clupanodonic acid + Coenzyme A + proton | cytosol | 3.1.2.2 | BD68_RS10705 or BD68_RS19505 or WP_000419085.1 | -
Palmitoyl Coenzyme A Hydrolase | 11Z,14Z,17Z-Eicosatrienoyl Coenzyme A + Water -> 11,14,17-Eicosatrienoic acid + Coenzyme A + proton | cytosol | 3.1.2.2 | BD68_RS10705 or BD68_RS19505 or WP_000419085.1 | -
Palmitoyl Coenzyme A Hydrolase | adrenyl coenzyme A + Water -> adrenic acid + Coenzyme A + proton | cytosol | 3.1.2.2 | BD68_RS10705 or BD68_RS19505 or WP_000419085.1 | -
Palmitoyl-CoA:retinol O-acyltransferase | O2 + Palmitoyl-CoA (n-C16:0CoA) + All-trans-Retinol -> Retinyl Palmitate + Coenzyme A + Water | cytosol | - | BD68_RS10040 or WP_000582973.1 or WP_000086706.1 | -
(5-Glutamyl)-Peptide:Amino-Acid 5-Glutamyltransferase Arachidonic Acid Metabolism | Water + leukotriene C4(2-) <-> L-glutamate + Leukotriene D4 | cytosol | 3.4.19.14 | WP_000513803.1 or WP_000568437.1 | -

Genes: BD68_RS10370, BD68_RS09825, BD68_RS02430, WP_000656017.1, BD68_RS07940, WP_000815414.1, BD68_RS17730, BD68_RS15870, BD68_RS15850, WP_000786553.1, WP_000419085.1, BD68_RS10705, BD68_RS19505, BD68_RS21190, BD68_RS09830, BD68_RS02425, BD68_RS15865, BD68_RS10040, WP_000582973.1, WP_000086706.1, WP_000513803.1, WP_000568437.1